Sulfur relay system - Haemophilus influenzae R2846 (nontypeable)
KEGG pathway hie04122
Organism: Haemophilus influenzae R2846 (nontypeable) (Prokaryotes > Bacteria > other Gammaproteobacteria > Haemophilus)
Genes are placed on KEGG's reference pathway by orthology. The organism may not use every step.
Class: Genetic Information Processing > Folding, sorting and degradation

Ubiquitin and ubiquitin-like proteins (Ubls) are signalling messengers that control many cellular functions, such as cell proliferation, apoptosis, and DNA repair. It is suggested that Ub-protein modification evolved from prokaryotic sulfurtransfer systems. Molybdenum cofactor (Moco) and thiamin are sulfur-containing cofactors whose biosynthesis includes a key sulfur transfer step that uses unique sulfur carrier proteins, MoaD and ThiS. Ubiquitin, MoaD, and ThiS are all structurally related proteins whose C-termini are activated through adenylation by homologous E1-like enzymes. s2T biosynthesis may share similar chemistry with Moco and thiamin synthesis. In Saccharomyces cerevisiae, Urm1 and Uba4 function as part of a ubl protein conjugation system, though they have sequence homology to bacterial sulfur-transfer enzymes and the ability to function in sulfur transfer.

## Interactions and regulation (reference wiring, genes placed by orthology)
Key: -> activation, -| inhibition, => induced expression, =| repressed expression, --- binding, -+- dissociation, ..> indirect effect, -/- lost interaction, ... state change.
iscS -> sirA/R2846_0360 [tusA]
sirA/R2846_0360 [tusA] -> tusD
tusD -> tusC; tusE
tusE -> trmU (binding/association)
moaD --- moeB
moaD -> moaE
iscS -> moeB
tusB -> tusC
iscS -> thiI

## Genes
iscS (R2846_0202): cysteine desulfurase IscS [K04487; EC 2.8.1.7]
sirA (R2846_1609): tRNA 2-thiouridine synthesizing protein A [K04085; EC 2.8.1.-]
R2846_0360: Conserved hypothetical protein [K04085; EC 2.8.1.-]
tusB (R2846_0006): Probable tRNA 2-thiouridine synthesizing protein B [K07237]
tusC (R2846_0007): tRNA 2-thiouridine synthesizing protein C [K07236]
tusD (R2846_0008): tRNA 2-thiouridine synthesizing protein D [K07235; EC 2.8.1.-]
tusE (R2846_0850): tRNA 2-thiouridine synthesizing protein E [K11179; EC 2.8.1.-]
trmU (R2846_0465): tRNA (5-methylaminomethyl-2-thiouridylate)-methyltransferase [K00566; EC 2.8.1.13]
moaE (R2846_0722): Molybdopterin synthase, large subunit [K03635; EC 2.8.1.12]
moaA (R2846_0719): Molybdenum cofactor biosynthesis protein A [K03639; EC 4.1.99.22]
moaD (R2846_0721): Molybdopterin synthase, small subunit [K03636]
moeB (R2846_0929): Molybdopterin biosynthesis protein MoeB [K21029; EC 2.7.7.80]
moaC (R2846_0720): Molybdenum cofactor biosynthesis protein C [K03637; EC 4.6.1.17]
mog (R2846_0241): Molybdopterin biosynthesis protein [K03831; EC 2.7.7.75]
thiI (R2846_0916): Thiamine biosynthesis protein ThiI [K03151; EC 2.8.1.4]
